One subsystem of Aliivibrio_salmonicida_A_NWS_MAG_00012_testmultiplegenomes (TheMEMOLab/SalmonMicrobialGenomeAtlas_SMGA), a genome-scale metabolic model of Aliivibrio salmonicida: 16 reactions and 9 genes.

1. Cobinamide adenyltransferase, EC 2.5.1.17
   ATP + Cobinamide + H+ ⇌ Adenosyl cobinamide + triphosphate(5-)  (cytosol)
   Genes: Aliivibrio_salmonicida_A_NWS_MAG_00012__testmultiplegenomes.RAST.CDS.2443 or Aliivibrio_salmonicida_A_NWS_MAG_00012__testmultiplegenomes.RAST.CDS.2738

2. Adenosyl cobinamide kinase, EC 2.7.1.156
   Adenosyl cobinamide + ATP → Adenosyl cobinamide phosphate + ADP + H+  (cytosol)

3. Adenosyl cobinamide phosphate guanyltransferase, EC 2.7.7.62
   Adenosyl cobinamide phosphate + GTP + H+ → Adenosine-GDP-cobinamide + Diphosphate  (cytosol)

4. Adenosylcobalamin 5-phosphate synthase, EC 2.7.8.26
   Adenosine-GDP-cobinamide + N1-(alpha-D-ribosyl)-5,6-dimethylbenzimidazole → Adenosylcobalamin + GMP + H+  (cytosol)

5. cob(I)alamin adenosyltransferase, EC 2.5.1.17
   ATP + Cob(I)alamin + H+ ⇌ Adenosylcobalamin + triphosphate(5-)  (cytosol)
   Genes: Aliivibrio_salmonicida_A_NWS_MAG_00012__testmultiplegenomes.RAST.CDS.2443 or Aliivibrio_salmonicida_A_NWS_MAG_00012__testmultiplegenomes.RAST.CDS.2738

6. Oxygen Independent coproporphyrinogen-III oxidase, EC 1.3.98.3, 1.3.99.22
   2 S-Adenosyl-L-methionine + Coproporphyrinogen III → 2 CO2 + 2 5-Deoxyadenosine + 2 L-methionine + Protoporphyrinogen IX  (cytosol)
   Genes: Aliivibrio_salmonicida_A_NWS_MAG_00012__testmultiplegenomes.RAST.CDS.139

7. protoporphyrinogen oxidase (anaerobic), EC 1.3.3.4
   3 Fumarate + Protoporphyrinogen IX → Protoporphyrin + 3 Succinate  (cytosol)
   Genes: Aliivibrio_salmonicida_A_NWS_MAG_00012__testmultiplegenomes.RAST.CDS.574

8. cob(I)yrinic acid a,c-diamide adenosyltransferase, EC 2.5.1.17
   ATP + Cob(I)yrinate a,c diamide + H+ → Adenosyl cobyrinate diamide + triphosphate(5-)  (cytosol)
   Genes: Aliivibrio_salmonicida_A_NWS_MAG_00012__testmultiplegenomes.RAST.CDS.2443 or Aliivibrio_salmonicida_A_NWS_MAG_00012__testmultiplegenomes.RAST.CDS.2738

9. adenosylcobyric acid synthase (glutamine-hydrolysing), EC 6.3.5.10
   Adenosyl cobyrinate diamide + 4 ATP + 4 L-glutamine + 4 H2O → adenosyl-cobyric acid + 4 ADP + 4 L-glutamate + 4 H+ + 4 phosphate  (cytosol)
   Genes: Aliivibrio_salmonicida_A_NWS_MAG_00012__testmultiplegenomes.RAST.CDS.2379

10. adenosylcobinamide-phosphate synthase, EC 6.3.1.10
   adenosyl-cobyric acid + 1-Aminopropan-2-ol + ATP → Adenosyl cobinamide + ADP + H+ + phosphate  (cytosol)
   Genes: Aliivibrio_salmonicida_A_NWS_MAG_00012__testmultiplegenomes.RAST.CDS.417

11. adenosylcobinamide-phosphate synthase, EC 6.3.1.10
   adenosyl-cobyric acid + D-1-Aminopropan-2-ol O-phosphate + ATP → Adenosyl cobinamide phosphate + ADP + H+ + phosphate  (cytosol)
   Genes: Aliivibrio_salmonicida_A_NWS_MAG_00012__testmultiplegenomes.RAST.CDS.417

12. alpha-ribazole 5-phosphate phosphatase, EC 3.1.3.73
   N1-(5-Phospho-alpha-D-ribosyl)-5,6-dimethylbenzimidazole + H2O → phosphate + N1-(alpha-D-ribosyl)-5,6-dimethylbenzimidazole  (cytosol)

13. S adenosyl L methionine uroporphyrinogen III C methyltransferase
   S-Adenosyl-L-methionine + Uroporphyrinogen III ⇌ S-Adenosyl-L-homocysteine + H+ + Precorrin 1  (cytosol)
   Genes: Aliivibrio_salmonicida_A_NWS_MAG_00012__testmultiplegenomes.RAST.CDS.1635 or Aliivibrio_salmonicida_A_NWS_MAG_00012__testmultiplegenomes.RAST.CDS.845

14. S adenosyl L methionine precorrin 1 C methyltransferase
   S-Adenosyl-L-methionine + Precorrin 1 ⇌ S-Adenosyl-L-homocysteine + dihydrosirohydrochlorin  (cytosol)
   Genes: Aliivibrio_salmonicida_A_NWS_MAG_00012__testmultiplegenomes.RAST.CDS.1635 or Aliivibrio_salmonicida_A_NWS_MAG_00012__testmultiplegenomes.RAST.CDS.845

15. sirohydrochlorin dehydrogenase (NAD), EC 1.3.1.76
   dihydrosirohydrochlorin + NAD+ → H+ + NADH + sirohydrochlorin  (cytosol)
   Genes: Aliivibrio_salmonicida_A_NWS_MAG_00012__testmultiplegenomes.RAST.CDS.1293

16. sirohydrochlorin ferrochelatase, EC 4.99.1.4
   Fe2+ + sirohydrochlorin → 3 H+ + Siroheme  (cytosol)
   Genes: Aliivibrio_salmonicida_A_NWS_MAG_00012__testmultiplegenomes.RAST.CDS.1293

Subsystem: Vitamin B12 metabolism